Acetyl-CoA fermentation to Butyrate in Agrobacterium fabrum str. C58
Subsystem of Agrobacterium tumefaciens str. C58 SEED model (migp11/consistency-analysis), a genome-scale metabolic model of Agrobacterium fabrum str. C58. It holds 3 reactions and 3 genes.

- NAD + (S)-3-Hydroxybutyryl-CoA ⇌ NADH + H+ + Acetoacetyl-CoA in the cytosol. (S)-3-Hydroxybutanoyl-CoA:NAD+ oxidoreductase (EC 1.1.1.35), encoded by peg.4169.
- NADP + (R)-3-Hydroxybutanoyl-CoA ⇌ NADPH + H+ + Acetoacetyl-CoA in the cytosol. (R)-3-Hydroxybutanoyl-CoA:NADP+ oxidoreductase (EC 1.1.1.36), encoded by peg.2059.
- (S)-3-Hydroxybutyryl-CoA ⇌ (R)-3-Hydroxybutanoyl-CoA in the cytosol. (S)-3-Hydroxybutanoyl-CoA 3-epimerase (EC 5.1.2.3), encoded by peg.1395.

Genes: peg.4169, peg.1395, peg.2059